SRR9220324.asm1 (Gibbons-Lab/2021_microbiome_course_data): Amino Acid Metabolism
Organism: an organism or community that the file does not name
42 reactions and 25 genes.
The model file names no subsystems; reactions are grouped by the subsystem or pathway that their identifiers have in BiGG, VMH, KEGG or MetaCyc, so a group may be only a fragment of its pathway.

reaction | equation | compartment | EC | gene rule | PMID
2-Acetolactate methylmutase | (S)-2-Acetolactate -> 2-Oxo-3-hydroxyisovalerate | cytosol | - | k141_245_104 | -
(R)-2,3-Dihydroxy-3-methylbutanoate:NADP+ oxidoreductase | (R)-2,3-Dihydroxy-3-methylbutanoate + NADP+ <-> 2-Oxo-3-hydroxyisovalerate + H+ + NADPH | cytosol | - | k141_245_104 | -
2 methylbutanal dehydrogenase acid forming | 2 methylbutyraldehyde + H2O + NAD+ <-> 2 methyl butanoic acid + 2 H+ + NADH | cytosol | - | - | -
Acetolactate synthase | (S)-2-Acetolactate + Thiamine diphosphate <-> Hydroxy ethyl Thiamin diphosphate + Pyruvate | cytosol | 2.2.1.6 | - | -
O3-Acetyl-L-serine acetate-lyase (adding hydrogen sulfide) | O-Acetyl-L-serine + Reduced thioredoxin + Thiosulfate -> Acetate + L-Cysteine + Sulfite + Oxidized thioredoxin + H+ | cytosol | - | k141_240_16 | -
Aspartate transaminase | 2-Oxoglutarate + L-Cysteine -> L-Glutamate + Mercaptopyruvate | cytosol | - | k141_245_305 | -
Aminopeptidase | Ala L glu L + H2O <-> L-Alanine + L-Glutamate | cytosol | - | k141_88_141 | -
L-alanine dehydrogenase | L-Alanine + H2O + NAD+ -> H+ + NADH + Ammonium + Pyruvate | cytosol | 1.4.1.1 | k141_263_51 | -
Aminopeptidase | Ala L asp L + H2O <-> L-Alanine + L-Aspartate | cytosol | - | k141_88_141 | -
Aminopeptidase | H2O + H+ + Met L ala L C8H16N2O3S <-> L-Alanine + L-Methionine | cytosol | - | k141_88_141 | -
Aminopeptidase | Gly asp L + H2O <-> L-Aspartate + Glycine | cytosol | - | k141_88_141 | -
Argininosuccinate synthase, reversible | L-Aspartate + ATP + L-Citrulline -> AMP + N(omega)-(L-Arginino)succinate + Diphosphate + H+ | cytosol | - | k141_263_273 | -
L-Aspartate 2-oxoglutarate aminotransferase | L-Arogenate + Oxaloacetate <-> L-Aspartate + Prephenate + H+ | cytosol | - | k141_245_24 | -
Aminopeptidase | Gly asn L + H2O <-> L-Asparagine + Glycine | cytosol | - | k141_88_141 | -
Aminopeptidase | Gly glu L + H2O <-> L-Glutamate + Glycine | cytosol | - | k141_88_141 | -
Ornithine transacetylase | N2-Acetyl-L-ornithine + L-Glutamate <-> N-Acetyl-L-glutamate + Ornithine | cytosol | 2.3.1.35 | k141_263_278 | -
Ornithine carbamoyltransferase | Carbamoyl phosphate + Ornithine <-> L-Citrulline + H+ + Phosphate | cytosol | - | k141_263_275 | -
Aminopeptidase | Gly pro L C7H12N2O3 + H2O -> Glycine + H+ + L-Proline | cytosol | - | k141_88_141 | -
Aminopeptidase | H2O + Proline-histidine-glutamine tripeptide -> L-Glutamate + L-Histidine + L-Proline | cytosol | - | k141_88_141 | -
Aminopeptidase | H2O + Serine-glutamine-glycine tripeptide -> L-Glutamate + Glycine + L-Serine | cytosol | - | k141_88_141 | -
Carbamoyl-phosphate synthase (glutamine-hydrolysing) | 2 ATP + L-Glutamine + H2O + Bicarbonate -> 2 ADP + Carbamoyl phosphate + L-Glutamate + 2 H+ + Phosphate | cytosol | - | k141_240_78 and k141_240_79 | -
Chorismate synthase | 5-O-(1-Carboxyvinyl)-3-phosphoshikimate -> Chorismate + Phosphate | cytosol | - | k141_263_30 | -
Cystathionine gamma-lyase | O-Acetyl-L-serine + L-Homocysteine -> Acetate + L-Cystathionine + H+ | cytosol | - | k141_240_17 | -
3-dehydroquinate synthase | 2-Dehydro-3-deoxy-D-arabino-heptonate 7-phosphate -> 3-Dehydroquinate + Phosphate | cytosol | - | k141_263_31 | -
Homoserine kinase | ATP + L-Homoserine -> ADP + O-Phospho-L-homoserine + H+ | cytosol | - | k141_174_92 | -
3-isopropylmalate dehydrogenase | 3-Carboxy-2-hydroxy-4-methylpentanoate + NAD+ -> (2S)-2-isopropyl-3-oxosuccinate + H+ + NADH | cytosol | - | k141_180_13 | -
(2S)-2-isopropyl-3-oxosuccinate decarboxylation (spontaneous) | (2S)-2-isopropyl-3-oxosuccinate + H+ -> 4-Methyl-2-oxopentanoate + CO2 | cytosol | - | - | -
LL-diaminopimelate aminotransferase | LL-2,6-Diaminoheptanedioate + 2-Oxoglutarate -> L-Glutamate + H2O + H+ + 2,3,4,5-Tetrahydrodipicolinate | cytosol | 2.6.1.83 | k141_240_38 | -
L-Histidinol NAD oxidoreductase | L-Histidinol + NAD+ -> H+ + L-Histidinal + NADH | cytosol | - | k141_88_95 | -
L-Histidinal NAD oxidoreductase | H2O + L-Histidinal + NAD+ -> 2 H+ + L-Histidine + NADH | cytosol | - | k141_88_95 | -
5-methyltetrahydropteroyltriglutamate methyltransferase | S-Adenosyl-L-homocysteine + H+ + 5 Methyltetrahydropteroyltri L glutamate C25H36N8O12 <-> S-Adenosyl-L-methionine + Tetrahydropteroyltri L glutamate C24H34N8O12 | cytosol | - | k141_263_89 | -
Pyridoxal-5-phosphate synthase | Glyceraldehyde 3-phosphate + L-Glutamine + Alpha-D-Ribose 5-phosphate -> L-Glutamate + 3 H2O + H+ + Phosphate + Pyridoxal 5'-phosphate | cytosol | - | k141_174_100 and k141_174_101 | -
Pyridoxal-5-phosphate synthase | Glyceraldehyde 3-phosphate + L-Glutamine + D-Ribulose 5-phosphate -> L-Glutamate + 3 H2O + H+ + Phosphate + Pyridoxal 5'-phosphate | cytosol | - | k141_174_100 and k141_174_101 | -
Phosphoribosyl-ATP pyrophosphatase | H2O + 1-(5-Phosphoribosyl)-ATP -> Diphosphate + 1-(5-Phosphoribosyl)-AMP + H+ | cytosol | - | k141_263_226 | -
2 oxobutanoyl coa phosphotransacetylation | 2-Methylbutanoyl-CoA + Phosphate -> 2 methylbutanoyl p + CoA | cytosol | - | k141_263_12 | -
2 methylbutanoyl p acyl kinase | 2 methylbutanoyl p + ADP -> 2 methyl butanoic acid + ATP | cytosol | - | k141_263_13 | -
Isovaleryl coa phosphotransacetylation | Isovaleryl-CoA + Phosphate -> CoA + Isovaleryl phosphate | cytosol | - | k141_263_12 | -
Isovaleryl p acyl kinase | ADP + Isovaleryl phosphate -> 3 methylbutanoic acid + ATP | cytosol | - | k141_263_13 | -
Isobutyryl phosphotransacetylase | Isobutyryl-CoA + Phosphate -> CoA + Isobutyryl phosphate | cytosol | - | k141_263_12 | -
Isobutyryl p acyl kinase | ADP + Isobutyryl phosphate -> 2 methylpropanoic acid + ATP | cytosol | - | k141_263_13 | -
2 methylpropanoic acid transport H symport | 2 methylpropanoic acid [cytosol] + H+ [cytosol] <-> 2 methylpropanoic acid [extracellular space] + H+ [extracellular space] | several | - | - | -
Phospho-threonine phosphatase | H2O + L-Threonine O-3-phosphate <-> Phosphate + L-Threonine | cytosol | - | k141_245_65 | -

Genes: k141_245_104, k141_263_13, k141_240_16, k141_263_51, k141_88_141, k141_263_273, k141_245_305, k141_240_78, k141_240_79, k141_263_30, k141_240_17, k141_263_31, k141_174_92, k141_180_13, k141_245_24, k141_240_38, k141_88_95, k141_263_89, k141_263_275, k141_263_278, k141_174_100, k141_174_101, k141_263_226, k141_263_12, k141_245_65